Vitamin B6 metabolism in an organism or community that the file does not name
Subsystem of FNEB6-bin-4_model_KBase_model (celawson87/reverseEcology), a genome-scale metabolic model of an organism or community that the file does not name. It holds 11 reactions and 8 genes.
The model file names no subsystems; reactions are grouped by the subsystem or pathway that their identifiers have in BiGG, VMH, KEGG or MetaCyc, so a group may be only a fragment of its pathway.

- H2O + NAD + D-Erythrose4-phosphate → NADH + 2 H+ + 4-Phosphoerythronate in the cytosol_0. D-erythrose 4-phosphate:NAD+ oxidoreductase (EC 1.2.1.72), encoded by FNEB6-bin-4.genome.CDS.5180.
- NAD + 4-(Phosphonooxy)-threonine ⇌ NADH + H+ + 2-Amino-3-oxo-4-phosphonooxybutyrate in the cytosol_0. NAD-dependent threonine 4-phosphate dehydrogenase (EC 1.1.1.262), encoded by ((FNEB6-bin-4.genome.CDS.3586)) or ((FNEB6-bin-4.genome.CDS.3586)).
- H+ + 2-Amino-3-oxo-4-phosphonooxybutyrate → CO2 + 3-Amino-2-oxopropyl phosphate in the cytosol_0. rxn05116, encoded by FNEB6-bin-4.genome.CDS.3586.
- ATP + Pyridoxal ⇌ ADP + Pyridoxal phosphate + H+ in the cytosol_0. ATP:pyridoxal 5'-phosphotransferase (EC 2.7.1.35), encoded by FNEB6-bin-4.genome.CDS.4199.
- H2O + 4-(Phosphonooxy)-threonine → Phosphate + 4-Hydroxy-L-threonine in the cytosol_0. O-Phospho-4-hydroxy-L-threonine phospho-lyase (adding water) (EC 4.2.3.1), encoded by FNEB6-bin-4.genome.CDS.4200.
- ATP + Pyridoxol ⇌ ADP + H+ + Pyridoxine phosphate in the cytosol_0. ATP pyridoxine 5 phosphotransferase (EC 2.7.1.-, 2.7.1.35), encoded by FNEB6-bin-4.genome.CDS.4199.
- O2 + Pyridoxine phosphate → Pyridoxal phosphate + H2O2 in the cytosol_0. Pyridoxine 5-phosphate:oxygen oxidoreductase (deaminating) (EC 1.4.3.5), encoded by FNEB6-bin-4.genome.CDS.3478.
- ATP + PM ⇌ ADP + H+ + Pyridoxamine phosphate in the cytosol_0. ATP:pyridoxal 5'-phosphotransferase (EC 2.7.1.35), encoded by FNEB6-bin-4.genome.CDS.4199.
- H2O + O2 + Pyridoxamine phosphate → NH3 + Pyridoxal phosphate + H2O2 in the cytosol_0. Pyridoxamine-5'-phosphate:oxygen oxidoreductase (deaminating) (EC 1.4.3.5), encoded by FNEB6-bin-4.genome.CDS.3478.
- L-Glutamine + Glyceraldehyde3-phosphate + D-Ribulose5-phosphate → 3 H2O + Phosphate + Pyridoxal phosphate + L-Glutamate + H+ in the cytosol_0. Pyridoxal 5 phosphate synthase, encoded by ((FNEB6-bin-4.genome.CDS.3950)) or ((FNEB6-bin-4.genome.CDS.3951)).
- 2-Oxoglutarate + 4-(Phosphonooxy)-threonine ⇌ L-Glutamate + 2-Oxo-3-hydroxy-4-phosphobutanoate in the cytosol_0. O-Phospho-4-hydroxy-L-threonine:2-oxoglutarate aminotransferase (EC 2.6.1.52), encoded by FNEB6-bin-4.genome.CDS.3382.